Transport in Staphylococcus haemolyticus JCSC1435
Subsystem of EMBL GEMs Staphylococcus haemolyticus JCSC1435, a genome-scale metabolic model of Staphylococcus haemolyticus JCSC1435. It holds 74 reactions and 96 genes.
The model file names no subsystems; reactions are grouped by the subsystem or pathway that their identifiers have in BiGG, VMH, KEGG or MetaCyc, so a group may be only a fragment of its pathway.

1. 2 Phosphoglycolate transport inout via proton symport (2PGLYCt6)
   H+ [extracellular space] + 2-Phosphoglycolate [extracellular space] ⇌ 2-Phosphoglycolate [cytosol] + H+ [cytosol]

2. L arabinitol transport via passive diffusion (ABTt_1)
   L Arabinitol [extracellular space] ⇌ L Arabinitol [cytosol]

3. N-Acetyl-D-glucosamine transport via PEP:Pyr PTS (ACGApts)
   Phosphoenolpyruvate [cytosol] + N-Acetyl-D-glucosamine [extracellular space] → N-Acetyl-D-glucosamine 6-phosphate [cytosol] + Pyruvate [cytosol]
   Genes: WP_011275498.1

4. Cadminum transport out via antiport (CD2t4)
   Cadmium [cytosol] + H+ [extracellular space] + Potassium [extracellular space] → H+ [cytosol] + Potassium [cytosol] + Cadmium [extracellular space]
   Genes: czrB [WP_011275199_1]

5. Choline transport via ABC system (CHLabc)
   ATP [cytosol] + H2O [cytosol] + Choline [extracellular space] → ADP [cytosol] + Choline [cytosol] + H+ [cytosol] + Phosphate [cytosol]
   Genes: (EQ029_RS10055 [WP_011276433_1] and EQ029_RS10060 [WP_011276434_1]) or (WP_011274931.1 and EQ029_RS02525 [WP_011274932_1] and EQ029_RS02530 [WP_011274933_1] and EQ029_RS02535 [WP_011274934_1])

6. Chloride transport via proton antiport (2:1) (periplasm) (CLt3r_2)
   H+ [cytosol] + 2 Chloride [extracellular space] ⇌ 2 Chloride [cytosol] + H+ [extracellular space]

7. Cobalt transport via ABC system (COabc)
   ATP [cytosol] + H2O [cytosol] + Co2+ [extracellular space] → ADP [cytosol] + Co2+ [cytosol] + H+ [cytosol] + Phosphate [cytosol]
   Genes: (WP_011276154.1 and EQ029_RS08830 [WP_011276155_1]) or (EQ029_RS03610 [WP_011275145_1] and WP_011275146.1 and WP_011275147.1)

8. L-carnitine transport via ABC system (CRNabc)
   ATP [cytosol] + H2O [cytosol] + L-Carnitine [extracellular space] → ADP [cytosol] + L-Carnitine [cytosol] + H+ [cytosol] + Phosphate [cytosol]
   Genes: (EQ029_RS10055 [WP_011276433_1] and EQ029_RS10060 [WP_011276434_1]) or (WP_011274931.1 and EQ029_RS02525 [WP_011274932_1] and EQ029_RS02530 [WP_011274933_1] and EQ029_RS02535 [WP_011274934_1])

9. Copper export via ATPase (Cut1), EC 3.6.3.4
   ATP [cytosol] + Cu2+ [cytosol] + H2O [cytosol] → ADP [cytosol] + H+ [cytosol] + Phosphate [cytosol] + Cu2+ [extracellular space]
   Genes: WP_011274821.1 or EQ029_RS02870 [WP_011275003_1]

10. Diacetyl transport out via proton antiport (DACTt3)
   H+ [extracellular space] + Diacetyl [cytosol] → H+ [cytosol] + Diacetyl [extracellular space]

11. D-alanine transport via proton symport (DALAt2r)
   D-Alanine [extracellular space] + H+ [extracellular space] ⇌ D-Alanine [cytosol] + H+ [cytosol]
   Genes: WP_011275063.1 or alsT [WP_011275843_1]

12. Dodecanoate transport via proton symport (DDCAt2pp)
   Dodecanoate (n-C12:0) [periplasm] + H+ [periplasm] → Dodecanoate (n-C12:0) [cytosol] + H+ [cytosol]

13. Dextrin transport in via proton symport (DEXTRINt2)
   H+ [extracellular space] + Dextrin [extracellular space] → H+ [cytosol] + Dextrin [cytosol]

14. Dipeptide transport via ABC system  cgly (DIPEPabc15)
   ATP [cytosol] + H2O [cytosol] + Cys-Gly [extracellular space] → ADP [cytosol] + Cys-Gly [cytosol] + H+ [cytosol] + Phosphate [cytosol]
   Genes: WP_011276233.1 and WP_011276235.1 and WP_011276236.1 and opp3b [WP_011276237_1]

15. D-serine transport via proton symport (DSERt2)
   H+ [extracellular space] + D-Serine [extracellular space] ⇌ H+ [cytosol] + D-Serine [cytosol]
   Genes: WP_011275063.1

16. Ferric iron uptake, plasma membrane (FE3t)
   Fe3+ [extracellular space] → Fe3+ [cytosol]
   Genes: efeO [WP_011275009_1] and WP_011275011.1 and efeB [WP_016930743_1]

17. D-fructose transport via PEP:Pyr PTS (FRUpts)
   Phosphoenolpyruvate [cytosol] + D-Fructose [extracellular space] → D-Fructose 1-phosphate [cytosol] + Pyruvate [cytosol]
   Genes: WP_011276454.1

18. Galactitol transport via PEP:Pyr PTS (GALTpts)
   Phosphoenolpyruvate [cytosol] + Galactitol [extracellular space] → Galactitol 1-phosphate [cytosol] + Pyruvate [cytosol]

19. D-galacturonate transport via proton symport, reversible (GALURt2r)
   D-Galacturonate [extracellular space] + H+ [extracellular space] ⇌ D-Galacturonate [cytosol] + H+ [cytosol]
   Genes: EQ029_RS02320 [WP_033079741_1]

20. D-gluconate transport via proton symport, reversible (GLCNt2r)
   D-Gluconate [extracellular space] + H+ [extracellular space] ⇌ D-Gluconate [cytosol] + H+ [cytosol]
   Genes: WP_011274901.1

21. D-glucose transport via PEP:Pyr PTS (GLCpts)
   Phosphoenolpyruvate [cytosol] + D-Glucose [extracellular space] → D-Glucose 6-phosphate [cytosol] + Pyruvate [cytosol]
   Genes: (ptsG [WP_011274846_1] and WP_011275779.1) or (WP_011274684.1 and ptsG [WP_011274846_1] and WP_011275779.1)

22. D-glucuronate transport via proton symport, reversible (GLCURt2r)
   D-Glucuronate [extracellular space] + H+ [extracellular space] ⇌ D-Glucuronate [cytosol] + H+ [cytosol]
   Genes: EQ029_RS02320 [WP_033079741_1]

23. L-glutamate transport via ABC system (GLUabc), EC 3.6.3.21
   ATP [cytosol] + H2O [cytosol] + L-Glutamate [extracellular space] → ADP [cytosol] + L-Glutamate [cytosol] + H+ [cytosol] + Phosphate [cytosol]
   Genes: WP_011275405.1 and WP_011275406.1

24. L glutamate transport via proton symport  reversible (GLUt2r)
   L-Glutamate [extracellular space] + H+ [extracellular space] ⇌ L-Glutamate [cytosol] + H+ [cytosol]
   Genes: WP_011274991.1 or WP_011275038.1

25. Na+/glutamate symport (GLUt4)
   L-Glutamate [extracellular space] + Sodium [extracellular space] → L-Glutamate [cytosol] + Sodium [cytosol]
   Genes: EQ029_RS11730 [WP_011276835_1]

26. Glycine betaine transport via ABC system (GLYBabc)
   ATP [cytosol] + H2O [cytosol] + Glycine betaine [extracellular space] → ADP [cytosol] + Glycine betaine [cytosol] + H+ [cytosol] + Phosphate [cytosol]
   Genes: (EQ029_RS10055 [WP_011276433_1] and EQ029_RS10060 [WP_011276434_1]) or (phnC [WP_011274648_1] and WP_011276895.1 and WP_011276896.1) or (WP_011274931.1 and EQ029_RS02525 [WP_011274932_1] and EQ029_RS02530 [WP_011274933_1] and EQ029_RS02535 [WP_011274934_1])

27. Glycine betaine transport via proton symport, reversible (GLYBt2r)
   Glycine betaine [extracellular space] + H+ [extracellular space] ⇌ Glycine betaine [cytosol] + H+ [cytosol]
   Genes: WP_011274604.1 or EQ029_RS03700 [WP_011275165_1] or EQ029_RS07290 [WP_011275850_1]

28. Hexadecanoate transport via proton symport (HDCAt2pp)
   H+ [periplasm] + Hexadecanoate (n-C16:0) [periplasm] → H+ [cytosol] + Hexadecanoate (n-C16:0) [cytosol]
   Genes: WP_011275231.1

29. L histidine reversible transport via proton symport (HISt2r)
   H+ [extracellular space] + L-Histidine [extracellular space] ⇌ H+ [cytosol] + L-Histidine [cytosol]

30. Ydroxyphenylacetate transport in via proton symporter (HPACt2r)
   H+ [extracellular space] + 4-Hydroxyphenylacetate [extracellular space] ⇌ H+ [cytosol] + 4-Hydroxyphenylacetate [cytosol]

31. L isoleucine reversible transport via proton symport (ILEt2r)
   H+ [extracellular space] + L-Isoleucine [extracellular space] ⇌ H+ [cytosol] + L-Isoleucine [cytosol]
   Genes: WP_011274474.1 or WP_011275796.1

32. Inositol transport in via proton symport (INSTt2)
   H+ [extracellular space] + Myo-Inositol [extracellular space] ⇌ H+ [cytosol] + Myo-Inositol [cytosol]

33. Potassium ABC transporter (Kabc), EC 3.6.3.12
   ATP [cytosol] + H2O [cytosol] + Potassium [extracellular space] → ADP [cytosol] + H+ [cytosol] + Potassium [cytosol] + Phosphate [cytosol]
   Genes: WP_011274388.1 and WP_011274389.1 and WP_011274390.1

34. Lactose transport via PEP:Pyr PTS (LACpts)
   Phosphoenolpyruvate [cytosol] + Lactose [extracellular space] → Pyruvate [cytosol] + Lactose-6-phosphate [cytosol]
   Genes: WP_002448512.1 and WP_011275159.1

35. L leucine reversible transport via proton symport (LEUt2r)
   H+ [extracellular space] + L-Leucine [extracellular space] ⇌ H+ [cytosol] + L-Leucine [cytosol]
   Genes: WP_011274474.1 or WP_011275796.1

36. L lysine transport out via proton antiport reversible (LYSt3r)
   L-Lysine [cytosol] + H+ [extracellular space] → H+ [cytosol] + L-Lysine [extracellular space]
   Genes: EQ029_RS09650 [WP_011276322_1] or EQ029_RS11765 [WP_011276842_1]

37. MALTHPabc
   ATP [cytosol] + H2O [cytosol] + Maltoheptaose [extracellular space] → ADP [cytosol] + H+ [cytosol] + Maltoheptaose [cytosol] + Phosphate [cytosol]

38. Malate transport via diffusion (periplasm to cytosol) (MALtpp)
   H+ [periplasm] + L-Malate [periplasm] ⇌ H+ [cytosol] + L-Malate [cytosol]

39. L-methionine transport via ABC system (METabc)
   ATP [cytosol] + H2O [cytosol] + L-Methionine [extracellular space] → ADP [cytosol] + H+ [cytosol] + L-Methionine [cytosol] + Phosphate [cytosol]
   Genes: EQ029_RS09590 [WP_011276309_1] and WP_011276310.1 and WP_011276311.1

40. L methionine S oxide transport via ABC system (METSabc)
   ATP [cytosol] + H2O [cytosol] + L Methionine S oxide [extracellular space] → ADP [cytosol] + H+ [cytosol] + Phosphate [cytosol] + L Methionine S oxide [cytosol]
   Genes: EQ029_RS09590 [WP_011276309_1] and WP_011276310.1 and WP_011276311.1

41. L methionine R oxide transport via ABC system (METSRabc)
   ATP [cytosol] + H2O [cytosol] + L methionine R oxide [extracellular space] → ADP [cytosol] + H+ [cytosol] + Phosphate [cytosol] + L methionine R oxide [cytosol]
   Genes: EQ029_RS09590 [WP_011276309_1] and WP_011276310.1 and WP_011276311.1

42. Magnesium transport via ABC system (MG2abc), EC 3.6.3.2
   ATP [cytosol] + H2O [cytosol] + Magnesium [extracellular space] → ADP [cytosol] + H+ [cytosol] + Magnesium [cytosol] + Phosphate [cytosol]
   Genes: EQ029_RS02845 [WP_011274997_1]

43. Magnesium transport in/out via permease (no H+) (MGt5)
   Magnesium [extracellular space] → Magnesium [cytosol]
   Genes: corA [WP_011275036_1] or WP_011275519.1 or WP_011276219.1

44. Manganese transport via ABC system (MNabc), EC 3.6.3.35
   ATP [cytosol] + H2O [cytosol] + Mn2+ [extracellular space] → ADP [cytosol] + H+ [cytosol] + Mn2+ [cytosol] + Phosphate [cytosol]
   Genes: WP_011274970.1 or (EQ029_RS06350 [WP_011275656_1] and WP_029376658.1) or (WP_011274470.1 and WP_011274471.1 and WP_011274472.1)

45. Mannitol transport via PEP:Pyr PTS (MNLpts)
   Phosphoenolpyruvate [cytosol] + D-Mannitol [extracellular space] → D-Mannitol 1-phosphate [cytosol] + Pyruvate [cytosol]
   Genes: WP_011274562.1 and WP_011274564.1

46. Manganese transport in via proton symport (MNt2)
   H+ [extracellular space] + Mn2+ [extracellular space] → H+ [cytosol] + Mn2+ [cytosol]
   Genes: EQ029_RS08660 [WP_011276123_1]

47. Molybdate transport via ABC system (MOBDabc), EC 3.6.3.29
   ATP [cytosol] + H2O [cytosol] + Molybdate [extracellular space] → ADP [cytosol] + H+ [cytosol] + Molybdate [cytosol] + Phosphate [cytosol]
   Genes: WP_011275096.1 and modB [WP_011275097_1] and EQ029_RS03335 [WP_011275098_1]

48. Sodium proton antiporter (H:NA is 2) (NAt3_2)
   Sodium [cytosol] + 2 H+ [extracellular space] → 2 H+ [cytosol] + Sodium [extracellular space]
   Genes: WP_011274947.1 or WP_011276275.1 or EQ029_RS10495 [WP_011276523_1]

49. Octadecanoate transport via proton symport (OCDCAt2pp)
   H+ [periplasm] + Octadecanoate (n-C18:0) [periplasm] → H+ [cytosol] + Octadecanoate (n-C18:0) [cytosol]

50. Octadecenoate transport via proton symport (OCDCEAt2pp)
   H+ [periplasm] + Octadecenoate (n-C18:1) [periplasm] → H+ [cytosol] + Octadecenoate (n-C18:1) [cytosol]

51. Phosphate transport via ABC system (PIabc), EC 3.6.3.27
   ATP [cytosol] + H2O [cytosol] + Phosphate [extracellular space] → ADP [cytosol] + H+ [cytosol] + 2 Phosphate [cytosol]
   Genes: WP_011275814.1 and pstC [WP_011275815_1] and pstA [WP_011275816_1] and pstB [WP_011275817_1]

52. L-proline transport via ABC system (PROabc)
   ATP [cytosol] + H2O [cytosol] + L-Proline [extracellular space] → ADP [cytosol] + H+ [cytosol] + Phosphate [cytosol] + L-Proline [cytosol]
   Genes: (EQ029_RS10055 [WP_011276433_1] and EQ029_RS10060 [WP_011276434_1]) or (phnC [WP_011274648_1] and WP_011276895.1 and WP_011276896.1) or (WP_011274931.1 and EQ029_RS02525 [WP_011274932_1] and EQ029_RS02530 [WP_011274933_1] and EQ029_RS02535 [WP_011274934_1])

53. Raffinose transport in via proton symport (RAFFINt2)
   H+ [extracellular space] + Raffinose [extracellular space] → H+ [cytosol] + Raffinose [cytosol]

54. Riboflavin transport in via proton symport (RIBFLVt2)
   H+ [extracellular space] + Riboflavin [extracellular space] → H+ [cytosol] + Riboflavin [cytosol]
   Genes: WP_011275723.1

55. L serine reversible transport via proton symport (SERt2r)
   H+ [extracellular space] + L-Serine [extracellular space] ⇌ H+ [cytosol] + L-Serine [cytosol]
   Genes: WP_011275063.1

56. Spermidine transport via ABC system (SPMDabc), EC 3.6.3.31
   ATP [cytosol] + H2O [cytosol] + Spermidine [extracellular space] → ADP [cytosol] + H+ [cytosol] + Phosphate [cytosol] + Spermidine [cytosol]
   Genes: WP_011276126.1 and WP_011276127.1 and WP_011276128.1 and EQ029_RS08695 [WP_011276129_1]

57. Sulfur diffusion (St)
   Sulfur [extracellular space] ⇌ Sulfur [cytosol]
   Genes: none (spontaneous)

58. Sucrose transport via PEP:Pyr PTS (SUCpts)
   Phosphoenolpyruvate [cytosol] + Sucrose [extracellular space] → Pyruvate [cytosol] + Sucrose 6-phosphate [cytosol]
   Genes: WP_011274996.1 or (WP_011275065.1 and WP_011276147.1 and EQ029_RS08795 [WP_011276148_1])

59. Sulfate transport via ABC system (SULabc), EC 3.6.3.25
   ATP [cytosol] + H2O [cytosol] + Sulfate [extracellular space] → ADP [cytosol] + H+ [cytosol] + Phosphate [cytosol] + Sulfate [cytosol]

60. Thymine transport inout via proton symport (THMt6)
   H+ [extracellular space] + Thymine [extracellular space] ⇌ H+ [cytosol] + Thymine [cytosol]

61. Trehalose transport via PEP:Pyr PTS (TREpts), EC 2.7.1.69
   Phosphoenolpyruvate [cytosol] + Trehalose [extracellular space] → Pyruvate [cytosol] + Alpha,alpha'-Trehalose 6-phosphate [cytosol]
   Genes: treP [WP_011276787_1]

62. Tetradecanoate transport via proton symport (TTDCAt2pp)
   H+ [periplasm] + Tetradecanoate (n-C14:0) [periplasm] → H+ [cytosol] + Tetradecanoate (n-C14:0) [cytosol]

63. Uracil transport in via proton symport (URAt2)
   H+ [extracellular space] + Uracil [extracellular space] → H+ [cytosol] + Uracil [cytosol]
   Genes: EQ029_RS08040 [WP_011276000_1]

64. L valine reversible transport via proton symport (VALt2r)
   H+ [extracellular space] + L-Valine [extracellular space] ⇌ H+ [cytosol] + L-Valine [cytosol]
   Genes: WP_011274474.1 or WP_011275796.1

65. Xanthine transport in via proton symport (XANt2)
   H+ [extracellular space] + Xanthine [extracellular space] → H+ [cytosol] + Xanthine [cytosol]
   Genes: WP_011276830.1

66. D-xylose transport in via proton symport (XYLt2)
   H+ [extracellular space] + D-Xylose [extracellular space] → H+ [cytosol] + D-Xylose [cytosol]
   Genes: WP_011274416.1

67. Formate transport in via proton symport (FORt2)
   Formate [extracellular space] + H+ [extracellular space] → Formate [cytosol] + H+ [cytosol]
   Genes: EQ029_RS02730 [WP_011274974_1]

68. Formate transport out via proton antiport (FORt3)
   Formate [cytosol] + H+ [extracellular space] → H+ [cytosol] + Formate [extracellular space]
   Genes: EQ029_RS02730 [WP_011274974_1]

69. Nitrite transport in via proton symport, reversible (NO2t2r)
   H+ [extracellular space] + Nitrite [extracellular space] ⇌ H+ [cytosol] + Nitrite [cytosol]
   Genes: EQ029_RS02730 [WP_011274974_1]

70. Nitrate transport in via nitrite antiport (NO3t7)
   Nitrite [cytosol] + Nitrate [extracellular space] → Nitrate [cytosol] + Nitrite [extracellular space]
   Genes: EQ029_RS02790 [WP_011274986_1]

71. D-ribose transport via ABC system (RIBabc), EC 3.6.3.17
   ATP [cytosol] + H2O [cytosol] + D-Ribose [extracellular space] → ADP [cytosol] + H+ [cytosol] + Phosphate [cytosol] + D-Ribose [cytosol]
   Genes: rbsD [WP_011274505_1] and WP_011274506.1 and EQ029_RS00570 [WP_011274507_1] and WP_011274508.1

72. D ribose transport out via ABC system (RIBabc1)
   ATP [cytosol] + H2O [cytosol] + D-Ribose [cytosol] → ADP [cytosol] + H+ [cytosol] + Phosphate [cytosol] + D-Ribose [extracellular space]
   Genes: rbsD [WP_011274505_1] and WP_011274506.1 and EQ029_RS00570 [WP_011274507_1] and WP_011274508.1

73. Zinc transport out via antiport (ZN2t4)
   Zinc [cytosol] + H+ [extracellular space] + Potassium [extracellular space] → H+ [cytosol] + Potassium [cytosol] + Zinc [extracellular space]
   Genes: czrB [WP_011275199_1]

74. Zinc transport via ABC system (ZNabc), EC 3.6.3.5
   ATP [cytosol] + H2O [cytosol] + Zinc [extracellular space] → ADP [cytosol] + H+ [cytosol] + Phosphate [cytosol] + Zinc [cytosol]
   Genes: WP_011274970.1 or (EQ029_RS06350 [WP_011275656_1] and WP_029376658.1) or (WP_011274470.1 and WP_011274471.1 and WP_011274472.1)

Genes: WP_011275498.1, czrB, EQ029_RS10055, EQ029_RS10060, WP_011274931.1, EQ029_RS02525, EQ029_RS02530, EQ029_RS02535, WP_011276154.1, EQ029_RS08830, EQ029_RS03610, WP_011275146.1, WP_011275147.1, WP_011274821.1, EQ029_RS02870, WP_011275063.1, alsT, WP_011276233.1, WP_011276235.1, WP_011276236.1, opp3b, efeO, WP_011275011.1, efeB, EQ029_RS02730, WP_011276454.1, EQ029_RS02320, WP_011274901.1, ptsG, WP_011275779.1, WP_011274684.1, WP_011275405.1, WP_011275406.1, WP_011274991.1, WP_011275038.1, EQ029_RS11730, phnC, WP_011276895.1, WP_011276896.1, WP_011274604.1, EQ029_RS03700, EQ029_RS07290, WP_011275231.1, WP_011274474.1, WP_011275796.1, WP_011274388.1, WP_011274389.1, WP_011274390.1, WP_002448512.1, WP_011275159.1, EQ029_RS09650, EQ029_RS11765, EQ029_RS09590, WP_011276310.1, WP_011276311.1, EQ029_RS02845, corA, WP_011275519.1, WP_011276219.1, WP_011274970.1, EQ029_RS06350, WP_029376658.1, WP_011274470.1, WP_011274471.1, WP_011274472.1, WP_011274562.1, WP_011274564.1, EQ029_RS08660, WP_011275096.1, modB, EQ029_RS03335, WP_011274947.1, WP_011276275.1, EQ029_RS10495, EQ029_RS02790, WP_011275814.1, pstC, pstA, pstB, rbsD, WP_011274506.1, EQ029_RS00570, WP_011274508.1, WP_011275723.1, WP_011276126.1, WP_011276127.1, WP_011276128.1, EQ029_RS08695, WP_011274996.1, WP_011275065.1, WP_011276147.1, EQ029_RS08795, treP, EQ029_RS08040, WP_011276830.1, WP_011274416.1